# Degradation of aromatic compounds - Enterococcus dispar
KEGG pathway eds01220
Organism: Enterococcus dispar (Prokaryotes > Bacteria > Bacilli > Enterococcus)
Genes are placed on KEGG's reference pathway by orthology. The organism may not use every step.
Class: Pathway map

Microorganisms are known to be capable of degrading diverse chemical substances including man-made chemicals in the environment that are mostly aromatic compounds. This diagram illustrates combination patterns of reaction modules for biodegradation of aromatic compounds, consisting of three main types of ring dihydroxylation modules, followed by meta- or ortho-cleavage modules, together with an optional preprocessing module for converting methyl group to carboxyl group on the aromatic ring.

## Reactions
* Catechol => 2-Hydroxymuconate semialdehyde. Catechol + Oxygen <=> 2-Hydroxymuconate semialdehyde (R00816, EC 1.13.11.2). Catalysed by catechol 2,3-dioxygenase: PML78_05555.
* 2-Hydroxymuconate <=> gamma-Oxalocrotonate (R03966, EC 5.3.2.6). Catalysed by 4-oxalocrotonate tautomerase: PML78_01860.
* Acetaldehyde => Acetyl-CoA. Acetaldehyde + CoA + NAD+ <=> Acetyl-CoA + NADH + H+ (R00228, EC 1.2.1.10). Catalysed by acetaldehyde dehydrogenase / alcohol dehydrogenase: adhE (PML78_09975).
* 4-Methylcatechol => 2-Hydroxy-5-methyl-cis,cis-muconic semialdehyde. 4-Methylcatechol + Oxygen <=> 2-Hydroxy-5-methyl-cis,cis-muconic semialdehyde (R05295, EC 1.13.11.2). Catalysed by catechol 2,3-dioxygenase: PML78_05555.
* 2-Hydroxy-5-methyl-cis,cis-muconate <=> 2-Oxo-5-methyl-cis-muconate (R05389, EC 5.3.2.6). Catalysed by 4-oxalocrotonate tautomerase: PML78_01860.
* 2,3-Dihydroxytoluene => 2-Hydroxy-6-keto-2,4-heptadienoate. 2,3-Dihydroxytoluene + Oxygen <=> 2-Hydroxy-6-keto-2,4-heptadienoate (R04089, EC 1.13.11.2). Catalysed by catechol 2,3-dioxygenase: PML78_05555.
* 3-Vinylcatechol => 2-Hydroxy-6-oxoocta-2,4,7-trienoate. 3-Vinylcatechol + Oxygen <=> 2-Hydroxy-6-oxoocta-2,4,7-trienoate (R05404, EC 1.13.11.2). Catalysed by catechol 2,3-dioxygenase: PML78_05555.
* 1-Hydroxymethylnaphthalene => 1-Naphthaldehyde. 1-Hydroxymethylnaphthalene + NAD+ <=> 1-Naphthaldehyde + NADH + H+ (R06917, EC 1.1.1.1). Catalysed by acetaldehyde dehydrogenase / alcohol dehydrogenase: adhE.
* (2-Naphthyl)methanol => 2-Naphthaldehyde. (2-Naphthyl)methanol + NAD+ <=> 2-Naphthaldehyde + NADH + H+ (R06927, EC 1.1.1.1). Catalysed by acetaldehyde dehydrogenase / alcohol dehydrogenase: adhE.
